SRR9220208.asm1 (Gibbons-Lab/2021_microbiome_course_data): Nucleotides and nucleic acids
Organism: an organism or community that the file does not name
8 reactions and 3 genes.
The model file names no subsystems; reactions are grouped by the subsystem or pathway that their identifiers have in BiGG, VMH, KEGG or MetaCyc, so a group may be only a fragment of its pathway.

1. NAD kinase  GTP, EC 2.7.1.23
   GTP + NAD+ => GDP + H+ + NADP+  (cytosol)
   Genes: k141_82_20

2. NAD kinase  dATP, EC 2.7.1.23
   DATP + NAD+ => DADP + H+ + NADP+  (cytosol)
   Genes: k141_82_20

3. NAD kinase  dGTP, EC 2.7.1.23
   DGTP + NAD+ => DGDP + H+ + NADP+  (cytosol)
   Genes: k141_82_20

4. NAD kinase  dCTP, EC 2.7.1.23
   DCTP + NAD+ => DCDP + H+ + NADP+  (cytosol)
   Genes: k141_82_20

5. NAD kinase  dTTP, EC 2.7.1.23
   DTTP + NAD+ => DTDP + H+ + NADP+  (cytosol)
   Genes: k141_82_20

6. Phosphoribosylformylglycinamidine synthase, EC 6.3.5.3
   ATP + N2-Formyl-N1-(5-phospho-D-ribosyl)glycinamide + L-Glutamine + H2O => ADP + 2-(Formamido)-N1-(5-phospho-D-ribosyl)acetamidine + L-Glutamate + 2 H+ + Phosphate  (cytosol)
   Genes: k141_86_24

7. Phosphoribosylaminoimidazole synthetase, EC 6.3.3.1
   ATP + 2-(Formamido)-N1-(5-phospho-D-ribosyl)acetamidine => ADP + 5-amino-1-(5-phospho-D-ribosyl)imidazole + H+ + Phosphate  (cytosol)
   Genes: k141_44_11

8. Uricase, EC 1.7.3.3
   2 H2O + O2 + Urate => Allantoin + CO2 + Hydrogen peroxide  (cytosol)